Citrate cycle (TCA cycle) in Kytococcus sedentarius DSM 20547
Subsystem of KBase model GCF_000023925.1, a genome-scale metabolic model of Kytococcus sedentarius DSM 20547. It holds 9 reactions and 7 genes.
The model file names no subsystems; reactions are grouped by the subsystem or pathway that their identifiers have in BiGG, VMH, KEGG or MetaCyc, so a group may be only a fragment of its pathway.

- NAD + L-Malate <-> NADH + Oxaloacetate + H+ in the cytosol. (S)-malate:NAD+ oxidoreductase (EC 1.1.1.299, 1.1.1.37), encoded by KSED_RS03790.
- H2O + Acetyl-CoA + Oxaloacetate -> CoA + H+ + Citrate in the cytosol. acetyl-CoA:oxaloacetate C-acetyltransferase (thioester-hydrolysing) (EC 2.3.3.1, 2.3.3.16, 2.3.3.3), encoded by KSED_RS09535.
- Citrate <-> H2O + cis-Aconitate in the cytosol. citrate hydro-lyase (cis-aconitate-forming) (EC 4.2.1.3, 4.2.1.4), encoded by KSED_RS07700.
- Isocitrate <-> H2O + cis-Aconitate in the cytosol. isocitrate hydro-lyase (cis-aconitate-forming) (EC 4.2.1.3), encoded by KSED_RS07700.
- ATP + CoA + Succinate <-> ADP + Phosphate + Succinyl-CoA in the cytosol. Succinate:CoA ligase (ADP-forming) (EC 6.2.1.5), encoded by KSED_RS03735 and KSED_RS03740.
- L-Malate <-> H2O + Fumarate in the cytosol. (S)-malate hydro-lyase (fumarate-forming) (EC 4.2.1.2), encoded by KSED_RS03540.
- NADP + Isocitrate <-> NADPH + H+ + Oxalosuccinate in the cytosol. Isocitrate:NADP+ oxidoreductase (decarboxylating) (EC 1.1.1.42), encoded by KSED_RS09645.
- H+ + Oxalosuccinate -> CO2 + 2-Oxoglutarate in the cytosol. oxalosuccinate carboxy-lyase (2-oxoglutarate-forming) (EC 1.1.1.42, 4.1.1.-), encoded by KSED_RS09645.
- ATP + Pyruvate + H2CO3 -> ADP + Phosphate + Oxaloacetate + H+ in the cytosol. Pyruvate:carbon-dioxide ligase (ADP-forming) (EC 6.4.1.1), no gene assigned.